# Phosphatidylcholine Biosynthesis PC(22:0/20:5(5Z,8Z,11Z,14Z,17Z)) (PW132835)

Organism: Mus musculus
Category: Metabolic
Propagated by homology from PW015685

## Reactions among these elements
1. Ethanolamine + Adenosine triphosphate => O-Phosphoethanolamine + Adenosine diphosphate + Hydrogen Ion; catalysed by Choline/ethanolamine kinase (Chka)
2. Cytidine triphosphate + O-Phosphoethanolamine => Pyrophosphate + CDP-ethanolamine; catalysed by Ethanolamine-phosphate cytidylyltransferase (Pcyt2)
3. CDP-ethanolamine + DG(22:0/20:5(5Z,8Z,11Z,14Z,17Z)/0:0) => Cytidine monophosphate + PE(22:0/20:5(5Z,8Z,11Z,14Z,17Z)); catalysed by Choline/ethanolaminephosphotransferase
4. S-Adenosylmethionine + PE(22:0/20:5(5Z,8Z,11Z,14Z,17Z)) => S-Adenosylhomocysteine + PE-NMe(22:0/20:5(5Z,8Z,11Z,14Z,17Z)); catalysed by Phosphatidylethanolamine N-methyltransferase
5. PE-NMe(22:0/20:5(5Z,8Z,11Z,14Z,17Z)) + S-Adenosylmethionine => PE-NMe2(22:0/20:5(5Z,8Z,11Z,14Z,17Z)) + S-Adenosylhomocysteine; catalysed by Phosphatidylethanolamine N-methyltransferase
6. S-Adenosylmethionine + PE-NMe2(22:0/20:5(5Z,8Z,11Z,14Z,17Z)) => S-Adenosylhomocysteine + PC(22:0/20:5(5Z,8Z,11Z,14Z,17Z)); catalysed by Phosphatidylethanolamine N-methyltransferase
7. Choline + Adenosine triphosphate => Phosphorylcholine + Adenosine diphosphate; catalysed by Choline/ethanolamine kinase (Chka)
8. Phosphorylcholine + Cytidine triphosphate + Hydrogen Ion => CDP-Choline + Pyrophosphate; catalysed by Choline-phosphate cytidylyltransferase (Pcyt1a)
9. CDP-Choline + DG(22:0/20:5(5Z,8Z,11Z,14Z,17Z)/0:0) => Cytidine monophosphate + Hydrogen Ion + PC(22:0/20:5(5Z,8Z,11Z,14Z,17Z)); catalysed by Choline/ethanolaminephosphotransferase
10. PS(22:0/20:5(5Z,8Z,11Z,14Z,17Z)) => PE(22:0/20:5(5Z,8Z,11Z,14Z,17Z)) + Carbon dioxide; catalysed by Phosphatidylserine decarboxylase

## Proteins
Ethanolamine-phosphate cytidylyltransferase (Pcyt2, Q922E4); Phosphatidylethanolamine N-methyltransferase (Pemt, Q61907); Phosphatidylethanolamine N-methyltransferase (Pemt, Q8R0I1); Choline-phosphate cytidylyltransferase; Choline/ethanolamine kinase; Choline/EthanolaminePhosphoTransferase

## Genes in the diagram
Chka, Cept1

## Metabolites
Adenosine diphosphate; Adenosine triphosphate; Carbon dioxide; CDP-Choline; CDP-ethanolamine; Choline; Cytidine monophosphate; Cytidine triphosphate; DG(22:0/20:5(5Z,8Z,11Z,14Z,17Z)/0:0); Ethanolamine; Hydrogen Ion; O-Phosphoethanolamine; PC(22:0/20:5(5Z,8Z,11Z,14Z,17Z)); PE(22:0/20:5(5Z,8Z,11Z,14Z,17Z)); PE-NMe(22:0/20:5(5Z,8Z,11Z,14Z,17Z)); PE-NMe2(22:0/20:5(5Z,8Z,11Z,14Z,17Z)); Phosphorylcholine; PS(22:0/20:5(5Z,8Z,11Z,14Z,17Z)); Pyrophosphate; S-Adenosylhomocysteine; S-Adenosylmethionine

## Summary
Phosphatidylcholines (PC) are a class of phospholipids that incorporate a phosphocholine headgroup into a diacylglycerol backbone. They are the most abundant phospholipid in eukaryotic cell membranes and has both structural and signalling roles. In eukaryotes, there exist two phosphatidylcholine biosynthesis pathways: the Kennedy pathway and the methylation pathway. The Kennedy pathway begins with the direct phosphorylation of free choline into phosphocholine followed by conversion into CDP-choline and subsequently phosphatidylcholine. It is the major synthesis route in animals. The methylation pathway involves the 3 successive methylations of phosphatidylethanolamine to form phosphatidylcholine. The first reaction of the Kennedy pathway involves the cytosol-localized enzyme choline/ethanolamine kinase catalyzing the conversion of choline into phosphocholine. Second, choline-phosphate cytidylyltransferase, localized to the endoplasmic reticulum membrane, catalyzes the conversion of phosphocholine to CDP-choline. Last, choline/ethanolaminephosphotransferase catalyzes phosphatidylcholine biosynthesis from CDP-choline. It requires either magnesium or manganese ions as cofactors. A parallel Kennedy pathway forms phosphatidylethanolamine from ethanolamine - the only difference being a different enzyme, ethanolamine-phosphate cytidylyltransferase, catalyzing the second step. Phosphatidylethanolamine is also synthesized from phosphatidylserine in the mitochondrial membrane by phosphatidylserine decarboxylase. Phosphatidylethanolamine funnels into the methylation pathway in which phosphatidylethanolamine N-methyltransferase (PEMT) then catalyzes three sequential N-methylation steps to convert phosphatidylethanolamine to phosphatidylcholine. PEMT uses S-adenosyl-L-methionine as a methyl donor.